One subsystem of RA8 (SystemsBioinformatics/pub-data), a genome-scale metabolic model of Pseudomonas putida KT2440: 20 reactions and 21 genes.

1. phenylalaninemdashtRNA ligase, EC 6.1.1.20
   ATP + L-phenylalanine + PHE-tRNAs => AMP + Charged-PHE-tRNAs + diphosphate  (system)
   Genes: PP_2469 or PP_2470

2. aspartatemdashtRNA ligase;aspartyl-tRNAAsp synthetase;aspartyl-tRNA synthetase, EC 6.1.1.12
   ASP-tRNAs + ATP + L-aspartate => AMP + Charged-ASP-tRNAs + diphosphate  (system)
   Genes: PP_1213

3. tyrosinemdashtRNA ligase, EC 6.1.1.1
   ATP + L-tyrosine + TYR-tRNAs => AMP + Charged-TYR-tRNAs + diphosphate  (system)
   Genes: PP_0436

4. tryptophanmdashtRNA ligase, EC 6.1.1.2
   ATP + L-tryptophan + TRP-tRNAs => AMP + Charged-TRP-tRNAs + diphosphate  (system)
   Genes: PP_1311

5. lysinemdashtRNA ligase, EC 6.1.1.6
   ATP + L-lysine + LYS-tRNAs => AMP + Charged-LYS-tRNAs + diphosphate  (system)
   Genes: PP_1496

6. leucinemdashtRNA ligase, EC 6.1.1.4
   ATP + L-leucine + LEU-tRNAs => AMP + Charged-LEU-tRNAs + diphosphate  (system)
   Genes: PP_4794

7. histidinemdashtRNA ligase, EC 6.1.1.21
   ATP + L-histidine + HIS-tRNAs => AMP + Charged-HIS-tRNAs + diphosphate  (system)
   Genes: PP_0854

8. isoleucinemdashtRNA ligase, EC 6.1.1.5
   ATP + L-isoleucine + ILE-tRNAs => AMP + Charged-ILE-tRNAs + diphosphate  (system)
   Genes: PP_0603

9. glycinemdashtRNA ligase, EC 6.1.1.14
   ATP + glycine + GLY-tRNAs => AMP + Charged-GLY-tRNAs + diphosphate  (system)
   Genes: PP_0060 or PP_0061

10. glutamyl-tRNAGlu synthetase;glutamatemdashtRNA ligase, EC 6.1.1.17
   ATP + L-glutamate + GLT-tRNAs => AMP + Charged-GLT-tRNAs + diphosphate  (system)
   Genes: PP_1977

11. alaninemdashtRNA ligase, EC 6.1.1.7
   ALA-tRNAs + ATP + L-alanine => AMP + Charged-ALA-tRNAs + diphosphate  (system)
   Genes: PP_4474

12. threoninemdashtRNA ligase, EC 6.1.1.3
   ATP + L-threonine + THR-tRNAs => AMP + Charged-THR-tRNAs + diphosphate  (system)
   Genes: PP_2465

13. methioninemdashtRNA ligase, EC 6.1.1.10
   ATP + ALA-tRNAs + L-methionine => AMP + Charged-MET-tRNAs + diphosphate  (system)
   Genes: PP_1097

14. glutaminyl-tRNA synthetase;glutaminemdashtRNA ligase, EC 6.1.1.18
   ATP + L-glutamine + GLN-tRNAs => AMP + Charged-GLN-tRNAs + diphosphate  (system)
   Genes: PP_2904

15. prolinemdashtRNA ligase, EC 6.1.1.15
   ATP + L-proline + PRO-tRNAs => AMP + Charged-PRO-tRNAs + diphosphate  (system)
   Genes: PP_1205

16. argininemdashtRNA ligase, EC 6.1.1.19
   L-arginine + ARG-tRNAs + ATP => AMP + Charged-ARG-tRNAs + diphosphate  (system)
   Genes: PP_5089

17. valinemdashtRNA ligase, EC 6.1.1.9
   ATP + L-valine + VAL-tRNAs => AMP + Charged-VAL-tRNAs + diphosphate  (system)
   Genes: PP_0977

18. methioninemdashtRNA ligase, EC 6.1.1.10
   ATP + ALA-tRNAs + L-methionine => AMP + L-methionyl-tRNA(fMet) + diphosphate  (system)
   Genes: PP_1097

19. L-serine:tRNASer ligase (AMP-forming);seryl-tRNAser synthetase, EC 6.1.1.11
   ATP + L-serine + SER-tRNAs => AMP + Charged-SER-tRNAs + diphosphate  (system)
   Genes: PP_4000

20. cysteinemdashtRNA ligase, EC 6.1.1.16
   ATP + L-cysteine + CYS-tRNAs => AMP + Charged-CYS-tRNAs + diphosphate  (system)
   Genes: PP_2905

Genes: PP_2469, PP_2470, PP_1213, PP_0436, PP_1311, PP_1496, PP_4794, PP_0854, PP_0603, PP_0060, PP_0061, PP_1977, PP_4474, PP_2465, PP_1097, PP_2904, PP_1205, PP_5089, PP_0977, PP_4000, PP_2905

Subsystem: tRNA charging